AGORA2 Clostridium culturomicsense CL 6, a genome-scale metabolic model of Clostridium culturomicsense CL 6: subsystems with one or two reactions

Aminobenzoate degradation
- 4-nitrophenyl phosphate(2-) + H2O -> H+ + phosphate + 4-Hydroxynitrobenzene, p-Nitrophenol in the cytosol. 4-Nitrophenyl phosphate phosphohydrolase (EC 3.1.3.1, 3.1.3.2, 3.1.3.41), encoded by Clostridium_culturomicsense_CL_6.RAST.CDS.586.

Tryptophan metabolism
- 2 Acetyl-CoA <-> Acetoacetyl-CoA + CoA in the cytosol. Acetyl Coenzyme A C-Acetyltransferase (EC 2.3.1.9), encoded by Clostridium_culturomicsense_CL_6.RAST.CDS.1455 or Clostridium_culturomicsense_CL_6.RAST.CDS.1455.

Others
- NG,NG-Dimethyl-L-arginine + H2O <-> L-citrulline + Dimethylamine in the cytosol. NG,NG-Dimethyl-L-arginine dimethylamidohydrolase (EC 3.5.3.18), encoded by Clostridium_culturomicsense_CL_6.RAST.CDS.2336.
- H2O + Peptide-L-methionine + Oxidized thioredoxin <-> Peptide-L-methionine (R)-S-oxide + Reduced thioredoxin in the cytosol. Peptide-methionine thioredoxin-disulfide S-oxidoreductase, encoded by Clostridium_culturomicsense_CL_6.RAST.CDS.2230.

Sulfur metabolism
- 3 Oxidized ferredoxin + 3 H2O + Hydrogen sulfide <-> 3 Reduced ferredoxin + 2 H+ + Sulfite in the cytosol. Sulfite reductase (ferredoxin) (EC 1.8.7.1), encoded by Clostridium_culturomicsense_CL_6.RAST.CDS.1044.
- H+ + NADPH + Oxidized thioredoxin <-> NADP+ + Reduced thioredoxin in the cytosol. Thioredoxin reductase (EC 1.8.1.9), encoded by Clostridium_culturomicsense_CL_6.RAST.CDS.2064 or Clostridium_culturomicsense_CL_6.RAST.CDS.2721 or Clostridium_culturomicsense_CL_6.RAST.CDS.188.

Nucleotide sugar metabolism
- dTTP + D-Glucose 1-phosphate + H+ -> dTDP-glucose(2-) + Diphosphate in the cytosol. Glucose-1-Phosphate Thymidylyltransferase (EC 2.7.7.24), encoded by Clostridium_culturomicsense_CL_6.RAST.CDS.4031 or Clostridium_culturomicsense_CL_6.RAST.CDS.3981.
- dTDP-glucose(2-) -> dTDP-4-dehydro-6-deoxy-alpha-D-glucose(2-) + H2O in the cytosol. DTDPglucose 4, 6-Dehydratase (EC 4.2.1.46), encoded by Clostridium_culturomicsense_CL_6.RAST.CDS.3978 or Clostridium_culturomicsense_CL_6.RAST.CDS.4028.

tRNA Charging
- L-Glutamyl-tRNA(Glu) + H+ + NADPH -> L-Glutamate 1-semialdehyde + NADP+ + tRNA (Glu) in the cytosol. glutamyl-tRNA reductase (EC 1.2.1.70), encoded by Clostridium_culturomicsense_CL_6.RAST.CDS.2468.
- ATP + L-glutamate + tRNA (Glu) -> AMP + L-Glutamyl-tRNA(Glu) + Diphosphate in the cytosol. Glutamyl-tRNA synthetase (EC 6.1.1.17), encoded by Clostridium_culturomicsense_CL_6.RAST.CDS.3464.

Miscellaneous
- CO2 + H2O <-> H+ + Bicarbonate in the cytosol. Carboxylic Acid Dissociation (EC 4.2.1.1), no gene assigned.

Biosynthesis of siderophore group nonribosomal peptides
- H2O + Isochorismate -> 2,3-Dihydro-2,3-dihydroxybenzoate + Pyruvate in the cytosol. isochorismatase (EC 3.3.2.1), encoded by Clostridium_culturomicsense_CL_6.RAST.CDS.2838.
- Isochorismate -> Pyruvate + Salicylic acid, o-Hydroxybenzoic acid in the cytosol. Isochorismate pyruvate-lyase (salicylate-forming) (EC 4.1.99.-), encoded by Clostridium_culturomicsense_CL_6.RAST.CDS.2512.

Inositol phosphate metabolism
- myo-inositol + NAD+ -> 2-Inosose + H+ + NADH in the cytosol. inositol 2 dehydrogenase (EC 1.1.1.18), encoded by Clostridium_culturomicsense_CL_6.RAST.CDS.2367.

Squalene and cholesterol synthesis
- Isopentenyl diphosphate <-> Dimethylallyl diphosphate in the cytosol. Isopentenyl-Diphosphate D-Isomerase (EC 5.3.3.2), encoded by Clostridium_culturomicsense_CL_6.RAST.CDS.2906.

Nitrogen metabolism
- NADH + 2 Nitric oxide + 2 O2 -> H+ + NAD+ + 2 Nitrate in the cytosol. nitric oxide dioxygenase (EC 1.14.12.17), encoded by Clostridium_culturomicsense_CL_6.RAST.CDS.1505 or Clostridium_culturomicsense_CL_6.RAST.CDS.1033.
- NADPH + 2 Nitric oxide + 2 O2 -> H+ + NADP+ + 2 Nitrate in the cytosol. nitric oxide dioxygenase (EC 1.14.12.17), encoded by Clostridium_culturomicsense_CL_6.RAST.CDS.1033 or Clostridium_culturomicsense_CL_6.RAST.CDS.1505.

Naphthalene degradation
- 2-Methylnaphthalene + Fumarate -> Naphthyl-2-methyl-succinic acid in the cytosol. Spore photoproduct lyase (EC 4.1.99.-), encoded by Clostridium_culturomicsense_CL_6.RAST.CDS.2512.

Unassigned
- H+ + Oxaloacetate -> CO2 + Pyruvate in the cytosol. Oxaloacetate Decarboxylase (EC 1.1.1.38, 1.1.1.40, 4.1.1.-, 4.1.1.3), encoded by Clostridium_culturomicsense_CL_6.RAST.CDS.904 or Clostridium_culturomicsense_CL_6.RAST.CDS.2550 or Clostridium_culturomicsense_CL_6.RAST.CDS.351.
- ATP + D-glycerate -> 3-Phospho-D-glycerate + ADP + H+ in the cytosol. ATP:(R)-Glycerate 3-Phosphotransferase Ec:2.7.1.31, encoded by Clostridium_culturomicsense_CL_6.RAST.CDS.1645.

Oxidative phosphorylation
- H2O + Diphosphate -> H+ + 2 phosphate in the cytosol. Inorganic Diphosphatase (EC 3.6.1.1), encoded by Clostridium_culturomicsense_CL_6.RAST.CDS.3041 or Clostridium_culturomicsense_CL_6.RAST.CDS.3902.

Lipoate metabolism
- ATP + Lipoate <-> lipoyl-AMP(1-) + Diphosphate in the cytosol. RE1944 (EC 2.3.1.65), encoded by Clostridium_culturomicsense_CL_6.RAST.CDS.3183.

Selenoamino acid metabolism
- ATP + H2O + Selenide -> AMP + phosphate + Selenophosphate in the cytosol. Selenophosphate Synthase (EC 2.7.9.3), encoded by Clostridium_culturomicsense_CL_6.RAST.CDS.4152.

Lipopolysaccharide biosynthesis
- dTDP-4-dehydro-6-deoxy-L-mannose(2-) + H+ + NADPH <-> dTDP-L-rhamnose + NADP+ in the cytosol. dTDP-4-dehydrorhamnose reductase, reversible (EC 1.1.1.133), encoded by Clostridium_culturomicsense_CL_6.RAST.CDS.4029 or Clostridium_culturomicsense_CL_6.RAST.CDS.3979.

Tyrosine metabolism
- 2-Oxoglutarate + L-tyrosine <-> 3-(4-hydroxyphenyl)pyruvate + L-glutamate in the cytosol. Tyrosine Transaminase (EC 2.6.1.1, 2.6.1.5, 2.6.1.57, 2.6.1.9), encoded by (Clostridium_culturomicsense_CL_6.RAST.CDS.3929 or Clostridium_culturomicsense_CL_6.RAST.CDS.2808 or Clostridium_culturomicsense_CL_6.RAST.CDS.1198 or Clostridium_culturomicsense_CL_6.RAST.CDS.4188 or Clostridium_culturomicsense_CL_6.RAST.CDS.3444 or Clostridium_culturomicsense_CL_6.RAST.CDS.3960) or Clostridium_culturomicsense_CL_6.RAST.CDS.1198.